gapfilled_cpd03422_c0 (C-CoMP-STC/GEM-mit1002): Glutathione metabolism
Organism: an organism or community that the file does not name
6 reactions and 17 genes.
The model file names no subsystems; reactions are grouped by the subsystem or pathway that their identifiers have in BiGG, VMH, KEGG or MetaCyc, so a group may be only a fragment of its pathway.

reaction | equation | compartment | EC | gene rule | PMID
rxn00351_c0: gamma-L-Glutamyl-L-cysteine:glycine ligase (ADP-forming) | ATP + Glycine + gamma-Glutamylcysteine => ADP + Phosphate + GSH + H+ | cytosol | 6.3.2.3 | 2952 or 136 | -
rxn00205_c0: Glutathione:hydrogen-peroxide oxidoreductase | H2O2 + 2 GSH => 2 H2O + Oxidized glutathione | cytosol | 1.11.1.9 | 2177 or 1896 | -
rxn00086_c0: glutathione:NADP+ oxidoreductase | NADP + 2 GSH <=> NADPH + H+ + Oxidized glutathione | cytosol | 1.6.4.2, 1.8.1.7 | 3519 | -
rxn00350_c0: glutathione gamma-glutamylaminopeptidase | H2O + GSH <=> L-Glutamate + Cys-Gly | cytosol | 2.3.2.2, 3.4.19.13 | 521 or 1529 or 2173 or 402 | -
rxn00646_c0: L-Glutamate:L-cysteine gamma-ligase (ADP-forming) | ATP + L-Glutamate + L-Cysteine => ADP + Phosphate + H+ + gamma-Glutamylcysteine | cytosol | 6.3.2.2 | 1187 | -
rxn00650_c0: L-cysteinylglycine dipeptidase | H2O + Cys-Gly <=> Glycine + L-Cysteine | cytosol | 3.4.11.1, 3.4.11.2, 3.4.11.23 | 1614 or 1614 or 3567 or 2371 or 1948 or 977 or 3092 or 3178 | -